Lactobacillus crispatus strain UMNLC11 (Tjmoutinho/Lactobacillus): Reactions with no subsystem (part 1 of 2)
Organism: Lactobacillus crispatus
251 reactions and 180 genes.

- H2O + N-Acyl-L-aspartate <-> L-Aspartate + Carboxylic acid in the cytosol. N-Acyl-L-aspartate amidohydrolase (EC 3.5.1.15), encoded by 47770__SBML_DOTLSBML_DOT__peg_._727.
- H2O + gly-asp-L <-> Glycine + L-Aspartate in the cytosol. aminopeptidase (EC 3.4.13.18), encoded by 47770__SBML_DOTLSBML_DOT__peg_._1424 or 47770__SBML_DOTLSBML_DOT__peg_._1196.
- H2O + Gly-Phe <-> Glycine + L-Phenylalanine in the cytosol. Gly-Phe aminopeptidase (EC 3.4.11.2), encoded by 47770__SBML_DOTLSBML_DOT__peg_._1424 or 47770__SBML_DOTLSBML_DOT__peg_._1196.
- H2O + L-alanylglycine <-> Glycine + L-Alanine in the cytosol. aminopeptidase (EC 3.4.13.18), encoded by 47770__SBML_DOTLSBML_DOT__peg_._1424 or 47770__SBML_DOTLSBML_DOT__peg_._1196.
- H2O + Gly-Tyr <-> Glycine + L-Tyrosine in the cytosol. Gly-Try aminopeptidase (EC 3.4.11.2), encoded by 47770__SBML_DOTLSBML_DOT__peg_._1424 or 47770__SBML_DOTLSBML_DOT__peg_._1196.
- H2O + Gly-Gln <-> Glycine + L-Glutamine in the cytosol. aminopeptidase (EC 3.4.13.18), encoded by 47770__SBML_DOTLSBML_DOT__peg_._1424 or 47770__SBML_DOTLSBML_DOT__peg_._1196.
- H2O + Gly-Cys <-> Glycine + L-Cysteine in the cytosol. Gly-Cys aminopeptidase (EC 3.4.11.2), encoded by 47770__SBML_DOTLSBML_DOT__peg_._1424 or 47770__SBML_DOTLSBML_DOT__peg_._1196.
- H2O + gly-glu-L <-> L-Glutamate + Glycine in the cytosol. methionyl aminopeptidase, encoded by 47770__SBML_DOTLSBML_DOT__peg_._1424 or 47770__SBML_DOTLSBML_DOT__peg_._1196.
- ATP + L-Glutamate + 10-Formyltetrahydrofolate -> ADP + Phosphate + H+ + 10-Formyl-THF-L-glutamate in the cytosol. 10-Formyltetrahydrofolate:L-glutamate ligase (ADP-forming) (EC 6.3.2.12, 6.3.2.17), encoded by 47770__SBML_DOTLSBML_DOT__peg_._101 and 47770__SBML_DOTLSBML_DOT__peg_._101.
- H2O + ala-L-glu-L <-> L-Glutamate + L-Alanine in the cytosol. methionyl aminopeptidase, encoded by 47770__SBML_DOTLSBML_DOT__peg_._1424 or 47770__SBML_DOTLSBML_DOT__peg_._1196.
- 2-Oxoglutarate + 4-Hydroxy-L-glutamate <-> L-Glutamate + 4-Hydroxy-2-oxoglutarate in the cytosol. 4-Hydroxy-L-glutamate:2-oxoglutarate aminotransferase (EC 2.6.1.23), encoded by 47770__SBML_DOTLSBML_DOT__peg_._599.
- ATP + L-Glutamate + H+ <-> ADP + L-Glutamyl 1-phosphate in the cytosol. ATP:L-glutamate 1-phosphotransferase (EC 2.7.2.13), encoded by 47770__SBML_DOTLSBML_DOT__peg_._559.
- 41.2914 ATP + 0.00793966 NAD + 0.00793966 NADP + 0.00793966 CoA + 0.00793966 FAD + 0.00793966 Pyridoxal phosphate + 0.00793966 S-Adenosyl-L-methionine + 0.261005 L-Glutamate + 0.00793966 Heme + 0.00793966 Mn2+ + 0.409331 Glycine + 0.00793966 Zn2+ + 0.267561 L-Alanine + 0.0424026 GTP + 0.323695 L-Lysine + 0.148326 L-Aspartate + 0.00793966 GSH + 0.00793966 Sulfate + 0.193398 L-Arginine + 0.0261242 CTP + 0.261005 L-Glutamine + 0.216753 L-Serine + 0.00793966 TPP + 0.00793966 Cu2+ + 0.113498 L-Methionine + 0.0282247 UTP + 0.00793966 Ca2+ + 0.0544956 L-Tryptophan + 0.176189 L-Phenylalanine + 41.257 H+ + 0.11104 L-Tyrosine + 0.056954 L-Cysteine + 0.00793966 Tetrahydrofolate + 0.00793966 Cl- + 0.34746 L-Leucine + 0.0169406 dATP + 0.00793966 Putrescine + 0.0819482 L-Histidine + 0.161028 L-Proline + 0.148326 L-Asparagine + 0.00793966 Co2+ + 0.307716 L-Valine + 0.186842 L-Threonine + 0.00793966 Calomide + 0.00793966 10-Formyltetrahydrofolate + 0.00793966 K+ + 0.00793966 Riboflavin + 0.00993643 dGTP + 0.00793966 Mg + 0.00793966 Spermidine + 0.270429 L-Isoleucine + 0.00793966 5-Methyltetrahydrofolate + 0.00993643 dCTP + 0.0169406 TTP + 0.00793966 Siroheme + 0.00180606 Bactoprenyl diphosphate + 0.00793966 Fe2+ + 0.00793966 fe3 + 0.00180606 tcam + 0.00793966 ACP + 0.00793966 2-Demethylmenaquinone 8 + 0.00793966 Menaquinone 8 + 0.00858713 phosphatidylethanolamine dioctadecanoyl + 0.00858713 Phosphatidylglycerol dioctadecanoyl + 0.00793966 Ubiquinone-8 + 0.00180606 Peptidoglycan polymer (n subunits) + 0.00180606 glycerol teichoic acid (n=45), linked, unsubstituted + 0.00180606 glycerol teichoic acid (n=45), linked, D-ala substituted + 0.00180606 glycerol teichoic acid (n=45), linked, glucose substituted + 0.00858713 Diisoheptadecanoylphosphatidylethanolamine + 0.00858713 Dianteisoheptadecanoylphosphatidylethanolamine + 0.00858713 Diisoheptadecanoylphosphatidylglycerol + 0.00858713 Dianteisoheptadecanoylphosphatidylglycerol + 0.00180606 Stearoyllipoteichoic acid (n=24), linked, unsubstituted + 0.00180606 Isoheptadecanoyllipoteichoic acid (n=24), linked, unsubstituted + 0.00180606 Anteisoheptadecanoyllipoteichoic acid (n=24), linked, unsubstituted + 0.00180606 Stearoyllipoteichoic acid (n=24), linked, glucose substituted + 0.00180606 Isoheptadecanoyllipoteichoic acid (n=24), linked, glucose substituted + 0.00180606 Anteisoheptadecanoyllipoteichoic acid (n=24), linked, glucose substituted + 0.00180606 Stearoyllipoteichoic acid (n=24), linked, N-acetyl-D-glucosamine + 0.00180606 Isoheptadecanoyllipoteichoic acid (n=24), linked, N-acetyl-D-glucosamine + 0.00180606 Anteisoheptadecanoyllipoteichoic acid (n=24), linked, N-acetyl-D-glucosamine + 0.00180606 Stearoyllipoteichoic acid (n=24), linked, D-alanine substituted + 0.00180606 Isoheptadecanoyllipoteichoic acid (n=24), linked, D-alanine substituted + 0.00180606 Anteisoheptadecanoyllipoteichoic acid (n=24), linked, D-alanine substituted + 0.00858713 Stearoylcardiolipin (B. subtilis) + 0.00858713 Isoheptadecanoylcardiolipin (B. subtilis) + 0.00858713 Anteisoheptadecanoylcardiolipin (B. subtilis) + Protein biosynthesis + DNA replication + RNA transcription -> 45.354 H2O + 41.257 ADP + 41.2491 Phosphate + 0.1849 PPi + 0.00793966 Dimethylbenzimidazole + 0.00793966 Cobinamide + Biomass + 0.00793966 apo-ACP + 0.00722423 Peptidoglycan polymer (n-1 subunits) in the cytosol. GramPositiveBiomass auto biomass, no gene assigned.
- Undecaprenyl-diphospho-N-acetylmuramoyl--N-acetylglucosamine-L-ala-D-glu-meso-2-6-diaminopimeloyl-D-ala-D-ala + Peptidoglycan polymer (n-1 subunits) <-> Bactoprenyl diphosphate + Peptidoglycan polymer (n subunits) in the cytosol. Peptidoglycan subunit synthesis, encoded by 47770__SBML_DOTLSBML_DOT__peg_._391 or 47770__SBML_DOTLSBML_DOT__peg_._714.
- Prenol-45n teichoic acid-glucose substituted + Peptidoglycan polymer (n-1 subunits) -> H+ + Undecaprenylphosphate + glycerol teichoic acid (n=45), linked, glucose substituted in the cytosol. Teichoic acid (glucose substituted) export (EC 3.6.3.40), no gene assigned.
- Prenol-45n teichoic acid-alanine substituted + Peptidoglycan polymer (n-1 subunits) -> H+ + Undecaprenylphosphate + glycerol teichoic acid (n=45), linked, D-ala substituted in the cytosol. Teichoic acid (D-alanine substituted) export (EC 3.6.3.40), no gene assigned.
- Prenol-45n teichoic acid + Peptidoglycan polymer (n-1 subunits) -> H+ + Undecaprenylphosphate + glycerol teichoic acid (n=45), linked, unsubstituted in the cytosol. Teichoic acid (unsubstituted) export (EC 3.6.3.40), no gene assigned.
- H2O + ala-L-Thr-L <-> L-Alanine + L-Threonine in the cytosol. methionyl aminopeptidase, encoded by 47770__SBML_DOTLSBML_DOT__peg_._1424 or 47770__SBML_DOTLSBML_DOT__peg_._1196.
- H2O + Ala-Gln <-> L-Alanine + L-Glutamine in the cytosol. aminopeptidase (EC 3.4.13.18), encoded by 47770__SBML_DOTLSBML_DOT__peg_._1424 or 47770__SBML_DOTLSBML_DOT__peg_._1196.
- H2O + ala-L-asp-L <-> L-Alanine + L-Aspartate in the cytosol. aminopeptidase (EC 3.4.13.18), encoded by 47770__SBML_DOTLSBML_DOT__peg_._1424 or 47770__SBML_DOTLSBML_DOT__peg_._1196.
- H2O + Ala-His <-> L-Alanine + L-Histidine in the cytosol. aminopeptidase (EC 3.4.13.18), encoded by 47770__SBML_DOTLSBML_DOT__peg_._1424 or 47770__SBML_DOTLSBML_DOT__peg_._1196.
- H2O + H+ + met-L-ala-L <-> L-Alanine + L-Methionine in the cytosol. methionyl aminopeptidase, encoded by 47770__SBML_DOTLSBML_DOT__peg_._1424 or 47770__SBML_DOTLSBML_DOT__peg_._1196.
- H2O + Gly-Met <-> Glycine + L-Methionine in the cytosol. aminopeptidase (EC 3.4.13.18), encoded by 47770__SBML_DOTLSBML_DOT__peg_._1424 or 47770__SBML_DOTLSBML_DOT__peg_._1196.
- H2O + Gly-Leu <-> Glycine + L-Leucine in the cytosol. Gly-Leu aminopeptidase (EC 3.4.11.2), encoded by 47770__SBML_DOTLSBML_DOT__peg_._1424 or 47770__SBML_DOTLSBML_DOT__peg_._1196.
- H2O + Glycodeoxycholate <-> Glycine + Deoxycholate in the cytosol. Glycodeoxycholate amidohydrolase (EC 3.5.1.24), encoded by 47770__SBML_DOTLSBML_DOT__peg_._1520.
- H2O + gly-asn-L <-> Glycine + L-Asparagine in the cytosol. methionyl aminopeptidase, encoded by 47770__SBML_DOTLSBML_DOT__peg_._1424 or 47770__SBML_DOTLSBML_DOT__peg_._1196.
- H2O + Taurodeoxycholate <-> Taurine + Deoxycholate in the cytosol. Taurodeoxycholate amidohydrolase (EC 3.5.1.24), encoded by 47770__SBML_DOTLSBML_DOT__peg_._1520.
- ATP + L-Tyrosine + L-Cysteine + 1-deoxy-D-xylulose5-phosphate -> H2O + CO2 + PPi + AMP + L-Alanine + 2 H+ + 4-Methyl-5--2-phosphoethyl-thiazole + 4-Hydroxy-benzylalcohol in the cytosol. thiazole phosphate synthesis, encoded by 47770__SBML_DOTLSBML_DOT__peg_._74.
- H2O + O-Acylcarnitine <-> Carboxylic acid + H+ + Carnitine in the cytosol. O-Acylcarnitine acylhydrolase (EC 3.1.1.28), encoded by 47770__SBML_DOTLSBML_DOT__peg_._1387.
- H2O + Amide <-> NH3 + Carboxylic acid in the cytosol. rxn07056 (EC 3.5.1.1, 3.5.1.12, 3.5.1.19), encoded by 47770__SBML_DOTLSBML_DOT__peg_._848.
- 24 CDPglycerol + Diglucosyl-1,2 diisohexadecanoylglycerol <-> 24 CMP + 24 H+ + Isohexadecanoyllipoteichoic acid (n=24), linked, unsubstituted in the cytosol. isohexadecanoyl-lipoteichoic acid synthesis (n=24), linked, unsubstituted (EC 2.7.8.12), encoded by 47770__SBML_DOTLSBML_DOT__peg_._1524.
- 24 ATP + 24 D-Alanine + Isohexadecanoyllipoteichoic acid (n=24), linked, unsubstituted -> 24 PPi + 24 AMP + 48 H+ + Isohexadecanoyllipoteichoic acid (n=24), linked, D-alanine substituted in the cytosol. isohexadecanoyl-lipoteichoic acid synthesis (n=24), unlinked, D-alanine substituted, encoded by 47770__SBML_DOTLSBML_DOT__peg_._233.
- 24 UDP-glucose + Isohexadecanoyllipoteichoic acid (n=24), linked, unsubstituted <-> 24 UDP + Isohexadecanoyllipoteichoic acid (n=24), linked, glucose substituted in the cytosol. isohexadecanoyl-lipoteichoic acid synthesis (n=24), linked, glucose substituted (EC 2.4.1.52), encoded by 47770__SBML_DOTLSBML_DOT__peg_._1528.
- -> DNA replication in the cytosol. DNA replication, encoded by (47770__SBML_DOTLSBML_DOT__peg_._1696 or 47770__SBML_DOTLSBML_DOT__peg_._457) and (47770__SBML_DOTLSBML_DOT__peg_._1833 or 47770__SBML_DOTLSBML_DOT__peg_._471) and 47770__SBML_DOTLSBML_DOT__peg_._1005 and 47770__SBML_DOTLSBML_DOT__peg_._1116 and 47770__SBML_DOTLSBML_DOT__peg_._1117 and 47770__SBML_DOTLSBML_DOT__peg_._1209 and 47770__SBML_DOTLSBML_DOT__peg_._1231 and 47770__SBML_DOTLSBML_DOT__peg_._1315 and 47770__SBML_DOTLSBML_DOT__peg_._1519 and 47770__SBML_DOTLSBML_DOT__peg_._1643 and 47770__SBML_DOTLSBML_DOT__peg_._2063 and 47770__SBML_DOTLSBML_DOT__peg_._2071 and 47770__SBML_DOTLSBML_DOT__peg_._464 and 47770__SBML_DOTLSBML_DOT__peg_._465 and 47770__SBML_DOTLSBML_DOT__peg_._930 and 47770__SBML_DOTLSBML_DOT__peg_._931 and 47770__SBML_DOTLSBML_DOT__peg_._934 and 47770__SBML_DOTLSBML_DOT__peg_._935 and 47770__SBML_DOTLSBML_DOT__peg_._938.
- ATP + H+ + ribose-5-phosphate <-> ADP + Ribose 1,5-bisphosphate in the cytosol. ATP:D-ribose-5-phosphate 1-phosphotransferase (EC 2.7.1.18), encoded by 47770__SBML_DOTLSBML_DOT__peg_._151.
- CTP + 1,2-diisohexadecanoyl-sn-glycerol 3-phosphate <-> PPi + H+ + CDP-1,2-diisohexadecanoylglycerol in the cytosol. isohexadecanoyl-phosphatidate cytidylyltransferase (EC 2.7.7.41), encoded by 47770__SBML_DOTLSBML_DOT__peg_._1269.
- Glycerol-3-phosphate + CDP-1,2-diisohexadecanoylglycerol <-> CMP + Diisohexadecanoylphosphatidylglycerophosphate in the cytosol. isohexadecanoyl-CDPdiacylglycerol:sn-glycerol-3-phosphate 3-phosphatidyltransferase (EC 2.7.8.5), encoded by 47770__SBML_DOTLSBML_DOT__peg_._1377.
- CMP-N-acetylneuraminate + GT1a <-> CMP + H+ + GQ1 in the cytosol. rxn03463 (EC 2.4.99.8), encoded by 47770__SBML_DOTLSBML_DOT__peg_._1203.
- Neu5Ac + GT1b <-> H2O + GQ1 in the cytosol. Acylneuraminyl hydrolase (EC 3.2.1.18), encoded by 47770__SBML_DOTLSBML_DOT__peg_._841 or 47770__SBML_DOTLSBML_DOT__peg_._970.
- H2O + LACT <-> D-Glucose + Galactose in the cytosol. Lactose galactohydrolase (EC 3.2.1.108, 3.2.1.23), encoded by 47770__SBML_DOTLSBML_DOT__peg_._884 or (47770__SBML_DOTLSBML_DOT__peg_._1123 or 47770__SBML_DOTLSBML_DOT__peg_._1129) or 47770__SBML_DOTLSBML_DOT__peg_._883 or (47770__SBML_DOTLSBML_DOT__peg_._1123 or 47770__SBML_DOTLSBML_DOT__peg_._1129).
- H2O + Maltopentaose <-> D-Glucose + Maltotetraose in the cytosol. Maltodextrin glucosidase (maltopentaose), encoded by 47770__SBML_DOTLSBML_DOT__peg_._1018.
- H2O + Maltohexaose <-> D-Glucose + Maltopentaose in the cytosol. Maltodextrin glucosidase (maltohexaose), encoded by 47770__SBML_DOTLSBML_DOT__peg_._1018.
- H2O + Maltotetraose <-> D-Glucose + Amylotriose in the cytosol. Maltodextrin glucosidase (maltotetraose), encoded by 47770__SBML_DOTLSBML_DOT__peg_._1018.
- D-Glucose <-> D-Fructose in the cytosol. D-glucose aldose-ketose-isomerase (EC 5.3.1.5), encoded by 47770__SBML_DOTLSBML_DOT__peg_._606.
- ATP + D-Fructose <-> ADP + H+ + D-fructose-6-phosphate in the cytosol. ATP:D-fructose 6-phosphotransferase (EC 2.7.1.1, 2.7.1.4), encoded by 47770__SBML_DOTLSBML_DOT__peg_._945.
- ITP + D-fructose-6-phosphate <-> H+ + IDP + D-fructose-1,6-bisphosphate in the cytosol. ITP:D-fructose-6-phosphate 1-phosphotransferase (EC 2.7.1.11), encoded by 47770__SBML_DOTLSBML_DOT__peg_._204 or 47770__SBML_DOTLSBML_DOT__peg_._205.
- UTP + D-fructose-6-phosphate <-> UDP + H+ + D-fructose-1,6-bisphosphate in the cytosol. UTP:D-fructose-6-phosphate 1-phosphotransferase (EC 2.7.1.11), encoded by 47770__SBML_DOTLSBML_DOT__peg_._204 or 47770__SBML_DOTLSBML_DOT__peg_._205.
- ADP + D-fructose-6-phosphate <-> AMP + 2 H+ + D-fructose-1,6-bisphosphate in the cytosol. ADP:D-fructose-6-phosphate 1-phosphotransferase (EC 2.7.1.146), encoded by 47770__SBML_DOTLSBML_DOT__peg_._1455.
- CTP + D-fructose-6-phosphate <-> H+ + CDP + D-fructose-1,6-bisphosphate in the cytosol. CTP:D-fructose-6-phosphate 1-phosphotransferase (EC 2.7.1.11), encoded by 47770__SBML_DOTLSBML_DOT__peg_._204 or 47770__SBML_DOTLSBML_DOT__peg_._205.
- NAD + D-mannitol-1-phosphate <-> NADH + H+ + D-fructose-6-phosphate in the cytosol. D-Mannitol-1-phosphate:NAD+ 5-oxidoreductase (EC 1.1.1.17), encoded by 47770__SBML_DOTLSBML_DOT__peg_._1785 or 47770__SBML_DOTLSBML_DOT__peg_._1785.
- D-mannose-6-phosphate <-> D-fructose-6-phosphate in the cytosol. D-mannose-6-phosphate aldose-ketose-isomerase (EC 5.3.1.8), encoded by 47770__SBML_DOTLSBML_DOT__peg_._600.
- D-glucose-6-phosphate <-> D-fructose-6-phosphate in the cytosol. D-glucose-6-phosphate aldose-ketose-isomerase (EC 5.3.1.9), encoded by 47770__SBML_DOTLSBML_DOT__peg_._606.
- H2O + Maltoheptaose <-> D-Glucose + Maltohexaose in the cytosol. Maltodextrin glucosidase (maltoheptaose), encoded by 47770__SBML_DOTLSBML_DOT__peg_._1018.
- H2O + alpha-Methyl-D-glucoside <-> D-Glucose + Methanol in the cytosol. beta-glucosidase (methyl-alpha-D-glucoside) (EC 3.2.1.21), encoded by 47770__SBML_DOTLSBML_DOT__peg_._841 or 47770__SBML_DOTLSBML_DOT__peg_._970.
- H2O + beta-Methylglucoside <-> D-Glucose + Methanol in the cytosol. beta-glucosidase (EC 3.2.1.21), encoded by 47770__SBML_DOTLSBML_DOT__peg_._841 or 47770__SBML_DOTLSBML_DOT__peg_._970.
- H2O + GA1 <-> Galactose + GA2 in the cytosol. Gal-beta1->3GalNAc-beta1->4Gal-beta1->4Glc-beta1->1'Cer galactohydrolase (EC 3.2.1.23), encoded by 47770__SBML_DOTLSBML_DOT__peg_._1123 or 47770__SBML_DOTLSBML_DOT__peg_._1129.
- H2O + GM2 <-> Neu5Ac + GA2 in the cytosol. rxn06752 (EC 3.2.1.18), encoded by 47770__SBML_DOTLSBML_DOT__peg_._841 or 47770__SBML_DOTLSBML_DOT__peg_._970.
- Neu5Ac + LacCer <-> H2O + GM3 in the cytosol. rxn06394 (EC 3.2.1.18), encoded by 47770__SBML_DOTLSBML_DOT__peg_._841 or 47770__SBML_DOTLSBML_DOT__peg_._970.
- H2O + GT1b <-> Neu5Ac + GD1b in the cytosol. rxn03467 (EC 3.2.1.18), encoded by 47770__SBML_DOTLSBML_DOT__peg_._841 or 47770__SBML_DOTLSBML_DOT__peg_._970.
- Neu5Ac + GM1 <-> H2O + GD1a in the cytosol. rxn06760 (EC 3.2.1.18), encoded by 47770__SBML_DOTLSBML_DOT__peg_._841 or 47770__SBML_DOTLSBML_DOT__peg_._970.
- CMP-N-acetylneuraminate + GD1a <-> CMP + H+ + GT1b in the cytosol. rxn03185 (EC 2.4.99.8), encoded by 47770__SBML_DOTLSBML_DOT__peg_._1203.
- CMP-N-acetylneuraminate + GM1 <-> CMP + H+ + GD1b in the cytosol. rxn06759 (EC 2.4.99.8), encoded by 47770__SBML_DOTLSBML_DOT__peg_._1203.
- ATP + Nucleoside phosphate <-> ADP + NDP in the cytosol. ATP:nucleoside-phosphate phosphotransferase (EC 2.7.4.4), encoded by 47770__SBML_DOTLSBML_DOT__peg_._1207.
- CTP + 1,2-ditetradec-7-enoyl-sn-glycerol 3-phosphate <-> PPi + H+ + CDP-1,2-ditetradec-7-enoylglycerol in the cytosol. CDP-diacylglycerol synthetase (n-C14:1) (EC 2.7.7.41), encoded by 47770__SBML_DOTLSBML_DOT__peg_._1269.
- Glycerol-3-phosphate + CDP-1,2-ditetradec-7-enoylglycerol <-> CMP + Phosphatidylglycerophosphate ditetradec-7-enoyl in the cytosol. Phosphatidylglycerol synthase (n-C14:1) (EC 2.7.8.5), encoded by 47770__SBML_DOTLSBML_DOT__peg_._1377.
- H2O + Glycerophosphoglycerol <-> H+ + Glycerol-3-phosphate + Glycerol in the cytosol. Glycerophosphodiester phosphodiesterase (Glycerophosphoglycerol) (EC 3.1.4.46), encoded by 47770__SBML_DOTLSBML_DOT__peg_._2115 or 47770__SBML_DOTLSBML_DOT__peg_._39 or 47770__SBML_DOTLSBML_DOT__peg_._731.
- Glycerol-3-phosphate + CDP-1,2-diisopentadecanoylglycerol <-> CMP + Diisopentadecanoylphosphatidylglycerophosphate in the cytosol. isopentadecanoyl-CDPdiacylglycerol:sn-glycerol-3-phosphate 3-phosphatidyltransferase (EC 2.7.8.5), encoded by 47770__SBML_DOTLSBML_DOT__peg_._1377.
- Glycerol-3-phosphate + CDP-1,2-dianteisopentadecanoylglycerol <-> CMP + Dianteisopentadecanoylphosphatidylglycerophosphate in the cytosol. anteisopentadecanoyl-CDPdiacylglycerol:sn-glycerol-3-phosphate 3-phosphatidyltransferase (EC 2.7.8.5), encoded by 47770__SBML_DOTLSBML_DOT__peg_._1377.
- Glycerol-3-phosphate + CDP-1,2-dihexadecanoylglycerol <-> CMP + Phosphatidylglycerophosphate dihexadecanoyl in the cytosol. Phosphatidylglycerol synthase (n-C16:0) (EC 2.7.8.5), encoded by 47770__SBML_DOTLSBML_DOT__peg_._1377.
- Glycerol-3-phosphate + CDP-1,2-dioctadec-11-enoylglycerol <-> CMP + Phosphatidylglycerophosphate dioctadec-11-enoyl in the cytosol. Phosphatidylglycerol synthase (n-C18:1) (EC 2.7.8.5), encoded by 47770__SBML_DOTLSBML_DOT__peg_._1377.
- Glycerol-3-phosphate + CDP-1,2-dioctadecanoylglycerol <-> CMP + Phosphatidylglycerophosphate dioctadecanoyl in the cytosol. Phosphatidylglycerol synthase (n-C18:0) (EC 2.7.8.5), encoded by 47770__SBML_DOTLSBML_DOT__peg_._1377.
- Glycerol-3-phosphate + CDP-1,2-dianteisoheptadecanoylglycerol <-> CMP + Dianteisoheptadecanoylphosphatidylglycerophosphate in the cytosol. anteisoheptadecanoyl-CDPdiacylglycerol:sn-glycerol-3-phosphate 3-phosphatidyltransferase (EC 2.7.8.5), encoded by 47770__SBML_DOTLSBML_DOT__peg_._1377.
- H2O + Dianteisoheptadecanoylphosphatidylglycerophosphate -> Phosphate + H+ + Dianteisoheptadecanoylphosphatidylglycerol in the cytosol. anteisoheptadecanoyl-Phosphatidylglycerophosphate phosphohydrolase (EC 3.1.3.27), no gene assigned.
- 2 Dianteisoheptadecanoylphosphatidylglycerol -> Glycerol + Anteisoheptadecanoylcardiolipin (B. subtilis) in the cytosol. anteisoheptadecanoyl-cardiolipin synthase, no gene assigned.
- Glycerol-3-phosphate + CDP-1,2-ditetradecanoylglycerol <-> CMP + Phosphatidylglycerophosphate ditetradecanoyl in the cytosol. Phosphatidylglycerol synthase (n-C14:0) (EC 2.7.8.5), encoded by 47770__SBML_DOTLSBML_DOT__peg_._1377.
- Glycerol-3-phosphate + CDP-1,2-diisoheptadecanoylglycerol <-> CMP + Diisoheptadecanoylphosphatidylglycerophosphate in the cytosol. isoheptadecanoyl-CDPdiacylglycerol:sn-glycerol-3-phosphate 3-phosphatidyltransferase (EC 2.7.8.5), encoded by 47770__SBML_DOTLSBML_DOT__peg_._1377.
- H2O + Diisoheptadecanoylphosphatidylglycerophosphate -> Phosphate + H+ + Diisoheptadecanoylphosphatidylglycerol in the cytosol. isoheptadecanoyl-Phosphatidylglycerophosphate phosphohydrolase (EC 3.1.3.27), no gene assigned.
- 2 Diisoheptadecanoylphosphatidylglycerol -> Glycerol + Isoheptadecanoylcardiolipin (B. subtilis) in the cytosol. isoheptadecanoyl-cardiolipin synthase, no gene assigned.
- Glycerol-3-phosphate + CDP-1,2-diisotetradecanoylglycerol <-> CMP + Diisotetradecanoylphosphatidylglycerophosphate in the cytosol. isotetradecanoyl-CDPdiacylglycerol:sn-glycerol-3-phosphate 3-phosphatidyltransferase (EC 2.7.8.5), encoded by 47770__SBML_DOTLSBML_DOT__peg_._1377.
- Glycerol-3-phosphate + CDP-1,2-didodecanoylglycerol <-> CMP + Phosphatidylglycerophosphate didodecanoyl in the cytosol. Phosphatidylglycerol synthase (n-C12:0) (EC 2.7.8.5), encoded by 47770__SBML_DOTLSBML_DOT__peg_._1377.
- Glycerol-3-phosphate + CDP-1,2-dihexadec-9-enoylglycerol <-> CMP + Phosphatidylglycerophosphate dihexadec-9-enoyl in the cytosol. Phosphatidylglycerol synthase (n-C16:1) (EC 2.7.8.5), encoded by 47770__SBML_DOTLSBML_DOT__peg_._1377.
- 2 H+ + Glycerol-3-phosphate + ocdca -> H2O + 2-octadecanoyl-sn-glycerol 3-phosphate in the cytosol. Lysophospholipase L2 (2-acylglycerophosphotidate, n-C18:0) (EC 3.1.1.5), no gene assigned.
- H+ + ocdca + 2-octadecanoyl-sn-glycerol 3-phosphate -> H2O + 1,2-dioctadecanoyl-sn-glycerol 3-phosphate in the cytosol. Phospholipase A1 (phosphatidate, n-C18:0) (periplasm) (EC 3.1.1.32), no gene assigned.
- CTP + 1,2-dioctadecanoyl-sn-glycerol 3-phosphate <-> PPi + H+ + CDP-1,2-dioctadecanoylglycerol in the cytosol. CDP-diacylglycerol synthetase (n-C18:0) (EC 2.7.7.41), encoded by 47770__SBML_DOTLSBML_DOT__peg_._1269.
- ADP + 1,2-dioctadecanoyl-sn-glycerol 3-phosphate -> ATP + 1,2-Diacyl-sn-glycerol dioctadecanoyl in the cytosol. diacylglycerol kinase (n-C18:0) (EC 2.7.1.107), no gene assigned.
- UDP-glucose + 1,2-Diacyl-sn-glycerol dioctadecanoyl -> UDP + Monoglucosyl-1,2 distearoylglycerol in the cytosol. stearoyl-UDP-glucosyltransferase (monoglucosyl), no gene assigned.
- UDP-glucose + Monoglucosyl-1,2 distearoylglycerol -> UDP + Diglucosyl-1,2 distearoylglycerol in the cytosol. stearoyl-UDP-glucosyltransferase (diglucosyl), no gene assigned.
- 24 CDPglycerol + Diglucosyl-1,2 distearoylglycerol <-> 24 CMP + 24 H+ + Stearoyllipoteichoic acid (n=24), linked, unsubstituted in the cytosol. stearoyl-lipoteichoic acid synthesis (n=24), linked, unsubstituted (EC 2.7.8.12), encoded by 47770__SBML_DOTLSBML_DOT__peg_._1524.
- 24 UDP-glucose + Stearoyllipoteichoic acid (n=24), linked, unsubstituted <-> 24 UDP + Stearoyllipoteichoic acid (n=24), linked, glucose substituted in the cytosol. stearoyl-lipoteichoic acid synthesis (n=24), linked, glucose substituted (EC 2.4.1.52), encoded by 47770__SBML_DOTLSBML_DOT__peg_._1528.
- 24 ATP + 24 D-Alanine + Stearoyllipoteichoic acid (n=24), linked, unsubstituted -> 24 PPi + 24 AMP + 48 H+ + Stearoyllipoteichoic acid (n=24), linked, D-alanine substituted in the cytosol. stearoyl-lipoteichoic acid synthesis (n=24), unlinked, D-alanine substituted, encoded by 47770__SBML_DOTLSBML_DOT__peg_._233.
- 24 UDP-N-acetylglucosamine + Stearoyllipoteichoic acid (n=24), linked, unsubstituted -> 24 UDP + Stearoyllipoteichoic acid (n=24), linked, N-acetyl-D-glucosamine in the cytosol. stearoyl-lipoteichoic acid synthesis (n=24), linked, N-acetylglucosamine substituted (EC 2.7.8.-), no gene assigned.
- Glycerol-3-phosphate + fa12coa -> CoA + 1-anteisoheptadecanoyl-sn-glycerol 3-phosphate in the cytosol. anteisoheptadecanoyl-glycerol-3-phosphate O-acyltransferase (EC 2.3.1.15), no gene assigned.
- fa12coa + 1-anteisoheptadecanoyl-sn-glycerol 3-phosphate -> CoA + H+ + 1,2-dianteisoheptadecanoyl-sn-glycerol 3-phosphate in the cytosol. anteisoheptadecanoyl-1-acylglycerol-3-phosphate O-acyltransferase (EC 2.3.1.51), no gene assigned.
- CTP + 1,2-dianteisoheptadecanoyl-sn-glycerol 3-phosphate <-> PPi + H+ + CDP-1,2-dianteisoheptadecanoylglycerol in the cytosol. anteisoheptadecanoyl-phosphatidate cytidylyltransferase (EC 2.7.7.41), encoded by 47770__SBML_DOTLSBML_DOT__peg_._1269.
- L-Serine + CDP-1,2-dianteisoheptadecanoylglycerol -> CMP + 2 H+ + Dianteisoheptadecanoylphosphatidylserine in the cytosol. anteisoheptadecanoyl-CDPdiacylglycerol-serine O-phosphatidyltransferase (EC 2.7.8.8), no gene assigned.
- 2 H+ + Dianteisoheptadecanoylphosphatidylserine -> CO2 + Dianteisoheptadecanoylphosphatidylethanolamine in the cytosol. anteisoheptadecanoyl-phosphatidylserine decarboxylase (EC 4.1.1.65), no gene assigned.
- ADP + 1,2-dianteisoheptadecanoyl-sn-glycerol 3-phosphate -> ATP + 1,2-Dianteisoheptadecanoyl-sn-glycerol in the cytosol. anteisoheptadecanoyl-Diacylglycerol kinase (EC 2.7.1.107), no gene assigned.
- UDP-glucose + 1,2-Dianteisoheptadecanoyl-sn-glycerol -> UDP + Monoglucosyl-1,2 dianteisoheptadecanoylglycerol in the cytosol. anteisoheptadecanoyl-UDP-glucosyltransferase (monoglucosyl), no gene assigned.
- UDP-glucose + Monoglucosyl-1,2 dianteisoheptadecanoylglycerol -> UDP + Diglucosyl-1,2 dianteisoheptadecanoylglycerol in the cytosol. anteisoheptadecanoyl-UDP-glucosyltransferase (diglucosyl), no gene assigned.
- 24 CDPglycerol + Diglucosyl-1,2 dianteisoheptadecanoylglycerol <-> 24 CMP + 24 H+ + Anteisoheptadecanoyllipoteichoic acid (n=24), linked, unsubstituted in the cytosol. anteisoheptadecanoyl-lipoteichoic acid synthesis (n=24), linked, unsubstituted (EC 2.7.8.12), encoded by 47770__SBML_DOTLSBML_DOT__peg_._1524.
- 24 UDP-glucose + Anteisoheptadecanoyllipoteichoic acid (n=24), linked, unsubstituted <-> 24 UDP + Anteisoheptadecanoyllipoteichoic acid (n=24), linked, glucose substituted in the cytosol. anteisoheptadecanoyl-lipoteichoic acid synthesis (n=24), linked, glucose substituted (EC 2.4.1.52), encoded by 47770__SBML_DOTLSBML_DOT__peg_._1528.
- 24 ATP + 24 D-Alanine + Anteisoheptadecanoyllipoteichoic acid (n=24), linked, unsubstituted -> 24 PPi + 24 AMP + 48 H+ + Anteisoheptadecanoyllipoteichoic acid (n=24), linked, D-alanine substituted in the cytosol. anteisoheptadecanoyl-lipoteichoic acid synthesis (n=24), unlinked, D-alanine substituted, encoded by 47770__SBML_DOTLSBML_DOT__peg_._233.
- 24 UDP-N-acetylglucosamine + Anteisoheptadecanoyllipoteichoic acid (n=24), linked, unsubstituted -> 24 UDP + Anteisoheptadecanoyllipoteichoic acid (n=24), linked, N-acetyl-D-glucosamine in the cytosol. anteisoheptadecanoyl-lipoteichoic acid synthesis (n=24), linked, N-acetylglucosamine substituted (EC 2.7.8.-), no gene assigned.
- Glycerol-3-phosphate + fa11coa -> CoA + 1-isoheptadecanoyl-sn-glycerol 3-phosphate in the cytosol. isoheptadecanoyl-glycerol-3-phosphate O-acyltransferase (EC 2.3.1.15), no gene assigned.
- fa11coa + 1-isoheptadecanoyl-sn-glycerol 3-phosphate -> CoA + H+ + 1,2-diisoheptadecanoyl-sn-glycerol 3-phosphate in the cytosol. isoheptadecanoyl-1-acylglycerol-3-phosphate O-acyltransferase (EC 2.3.1.51), no gene assigned.
- CTP + 1,2-diisoheptadecanoyl-sn-glycerol 3-phosphate <-> PPi + H+ + CDP-1,2-diisoheptadecanoylglycerol in the cytosol. isoheptadecanoyl-phosphatidate cytidylyltransferase (EC 2.7.7.41), encoded by 47770__SBML_DOTLSBML_DOT__peg_._1269.
- L-Serine + CDP-1,2-diisoheptadecanoylglycerol -> CMP + 2 H+ + Diisoheptadecanoylphosphatidylserine in the cytosol. isoheptadecanoyl-CDPdiacylglycerol-serine O-phosphatidyltransferase (EC 2.7.8.8), no gene assigned.
- 2 H+ + Diisoheptadecanoylphosphatidylserine -> CO2 + Diisoheptadecanoylphosphatidylethanolamine in the cytosol. isoheptadecanoyl-phosphatidylserine decarboxylase (EC 4.1.1.65), no gene assigned.
- ADP + 1,2-diisoheptadecanoyl-sn-glycerol 3-phosphate -> ATP + 1,2-Diisoheptadecanoyl-sn-glycerol in the cytosol. isoheptadecanoyl-Diacylglycerol kinase (EC 2.7.1.107), no gene assigned.
- UDP-glucose + 1,2-Diisoheptadecanoyl-sn-glycerol -> UDP + Monoglucosyl-1,2 diisoheptadecanoylglycerol in the cytosol. isoheptadecanoyl-UDP-glucosyltransferase (monoglucosyl), no gene assigned.
- UDP-glucose + Monoglucosyl-1,2 diisoheptadecanoylglycerol -> UDP + Diglucosyl-1,2 diisoheptadecanoylglycerol in the cytosol. isoheptadecanoyl-UDP-glucosyltransferase (diglucosyl), no gene assigned.
- 24 CDPglycerol + Diglucosyl-1,2 diisoheptadecanoylglycerol <-> 24 CMP + 24 H+ + Isoheptadecanoyllipoteichoic acid (n=24), linked, unsubstituted in the cytosol. isoheptadecanoyl-lipoteichoic acid synthesis (n=24), linked, unsubstituted (EC 2.7.8.12), encoded by 47770__SBML_DOTLSBML_DOT__peg_._1524.
- 24 UDP-glucose + Isoheptadecanoyllipoteichoic acid (n=24), linked, unsubstituted <-> 24 UDP + Isoheptadecanoyllipoteichoic acid (n=24), linked, glucose substituted in the cytosol. isoheptadecanoyl-lipoteichoic acid synthesis (n=24), linked, glucose substituted (EC 2.4.1.52), encoded by 47770__SBML_DOTLSBML_DOT__peg_._1528.
- 24 ATP + 24 D-Alanine + Isoheptadecanoyllipoteichoic acid (n=24), linked, unsubstituted -> 24 PPi + 24 AMP + 48 H+ + Isoheptadecanoyllipoteichoic acid (n=24), linked, D-alanine substituted in the cytosol. isoheptadecanoyl-lipoteichoic acid synthesis (n=24), unlinked, D-alanine substituted, encoded by 47770__SBML_DOTLSBML_DOT__peg_._233.
- 24 UDP-N-acetylglucosamine + Isoheptadecanoyllipoteichoic acid (n=24), linked, unsubstituted -> 24 UDP + Isoheptadecanoyllipoteichoic acid (n=24), linked, N-acetyl-D-glucosamine in the cytosol. isoheptadecanoyl-lipoteichoic acid synthesis (n=24), linked, N-acetylglucosamine substituted (EC 2.7.8.-), no gene assigned.
- NADH + H+ + Menaquinone 8 -> NAD + Menaquinol 8 in the cytosol. NADH dehydrogenase (menaquinone-8 & 0 protons) (EC 1.6.5.3), encoded by 47770__SBML_DOTLSBML_DOT__peg_._431.
- NADH + H+ + 2-Demethylmenaquinone 8 <-> NAD + 2-Demethylmenaquinol 8 in the cytosol. quinone reductase (EC 1.6.5.2, 1.6.5.3), encoded by 47770__SBML_DOTLSBML_DOT__peg_._431.
- NAD + (R)-Mandelate <-> NADH + H+ + Benzoylformate in the cytosol. rxn02687 (EC 1.1.1.379, 1.2.1.-), encoded by 47770__SBML_DOTLSBML_DOT__peg_._1743.
- ATP + Volemulose <-> ADP + Sedoheptulose 1-phosphate in the cytosol. ATP:sedoheptulose 1-phosphotransferase (EC 2.7.1.3), encoded by 47770__SBML_DOTLSBML_DOT__peg_._1104.
- NADH + 2 H+ + Riboflavin <-> NAD + Reduced riboflavin in the cytosol. reduced-riboflavin:NAD+ oxidoreductase (EC 1.5.1.30, 1.5.1.41), encoded by 47770__SBML_DOTLSBML_DOT__peg_._1200.
- NAD + TTP <-> NADP + H+ + dTDP in the cytosol. NAD kinase (dTTP) (EC 2.7.1.23), encoded by 47770__SBML_DOTLSBML_DOT__peg_._1391.
- H2O + gly-pro-L -> Glycine + L-Proline in the cytosol. methionyl aminopeptidase, encoded by 47770__SBML_DOTLSBML_DOT__peg_._1424 or 47770__SBML_DOTLSBML_DOT__peg_._1196.
- CTP + 1,2-diisotetradecanoyl-sn-glycerol 3-phosphate <-> PPi + H+ + CDP-1,2-diisotetradecanoylglycerol in the cytosol. isotetradecanoyl-phosphatidate cytidylyltransferase (EC 2.7.7.41), encoded by 47770__SBML_DOTLSBML_DOT__peg_._1269.
- L-Lactate + Ubiquinone-8 -> Pyruvate + Ubiquinol-8 in the cytosol. lactate oxidation (EC 1.1.2.3), encoded by 47770__SBML_DOTLSBML_DOT__peg_._1571 or 47770__SBML_DOTLSBML_DOT__peg_._1714 or 47770__SBML_DOTLSBML_DOT__peg_._1966.
- H2O + H+ + Biuret <-> CO2 + NH3 + Urea in the cytosol. Biuret amidohydrolase (EC 3.5.1.84), encoded by 47770__SBML_DOTLSBML_DOT__peg_._1043 or 47770__SBML_DOTLSBML_DOT__peg_._1634.